Lysine metabolism in Escherichia coli P0304799 3
Subsystem of AGORA2 Escherichia coli P0304799 3, a genome-scale metabolic model of Escherichia coli P0304799 3, version 2.01. It holds 15 reactions and 12 genes.

reaction | equation | compartment | EC | gene rule | PMID
4HTHDS: 4-hydroxy-tetrahydrodipicolinate synthase | L-Aspartate 4-semialdehyde + Pyruvate <=> 4-hydroxy-tetrahydrodipicolinate + H2O + H+ | cytosol | - | 1125651.3.330.peg | -
4HTHDR: 4-hydroxy-tetrahydrodipicolinate reductase | 4-hydroxy-tetrahydrodipicolinate + H+ + NADH <=> H2O + NAD+ + 2,3,4,5-Tetrahydrodipicolinate | cytosol | - | 1125651.3.515.peg | -
THDPS: tetrahydrodipicolinate succinylase | H2O + Succinyl-CoA + 2,3,4,5-Tetrahydrodipicolinate => CoA + N-Succinyl-2-L-amino-6-oxoheptanedioate | cytosol | 2.3.1.117 | 1125651.3.648.peg | -
SDPTA: succinyldiaminopimelate transaminase | 2-Oxoglutarate + N-Succinyl-LL-2,6-diaminoheptanedioate <=> L-glutamate + N-Succinyl-2-L-amino-6-oxoheptanedioate | cytosol | 2.6.1.17 | 1125651.3.172_8.peg | -
APTNAT: 5-aminopentanoate:2-oxoglutarate aminotransferase | 5-Aminopentanoate + 2-Oxoglutarate <=> L-glutamate + 5-Oxopentanoate | cytosol | 2.6.1.48 | - | -
OXPTNDH: glutarate-semialdehyde:NAD+ oxidoreductase | H2O + NAD+ + 5-Oxopentanoate <=> Glutarate + 2 H+ + NADH | cytosol | 1.2.1.20 | - | -
GLCOAS: glutaryl-CoA synthetase | ATP + CoA + Glutarate => ADP + glutaryl-CoA(5-) + phosphate | cytosol | 6.2.1.6 | - | -
DAPDA: N-acetyl-L,L-diaminopimelate deacetylase | H2O + N6-Acetyl-LL-2,6-diaminoheptanedioate <=> LL-2,6-Diaminoheptanedioate + Acetate | cytosol | 3.5.1.47 | 1125651.3.4647_17.peg | -
DAPE: diaminopimelate epimerase | LL-2,6-Diaminoheptanedioate <=> meso-2,6-Diaminoheptanedioate | cytosol | 5.1.1.7 | ECP03047993_RS24455 | -
DAPDC: diaminopimelate decarboxylase | meso-2,6-Diaminoheptanedioate + H+ => CO2 + L-lysine | cytosol | 4.1.1.20 | 1125651.3.2823_21.peg or 1125651.3.4662_22.peg | -
LYSAM: Lysine 2,3-aminomutase (EC 5.4.3.2) | L-lysine <=> (3S)-3,6-Diaminohexanoate | cytosol | 5.4.3.2 | ECP03047993_RS26360 | -
LYSDC: lysine decarboxylase | H+ + L-lysine => 1,5-Diaminopentane + CO2 | cytosol | 4.1.1.18 | ECP03047993_RS26200 or ECP03047993_RS04100 | -
DAPAT: Cadaverine aminotranferase | 1,5-Diaminopentane + 2-Oxoglutarate => L-glutamate + H2O + H+ + Piperideine | cytosol | - | - | -
PPRDNDH: Piperideine dehydrogenase | 2 H2O + NAD+ + Piperideine => 5-Aminopentanoate + H+ + NADH | cytosol | 1.5.1 | - | -
SDPDS: succinyl-diaminopimelate desuccinylase | H2O + N-Succinyl-LL-2,6-diaminoheptanedioate => LL-2,6-Diaminoheptanedioate + Succinate | cytosol | 3.5.1.18 | 1125651.3.321.peg | -

Genes: 1125651.3.515.peg, 1125651.3.330.peg, 1125651.3.4647_17.peg, 1125651.3.2823_21.peg, 1125651.3.4662_22.peg, ECP03047993_RS24455, ECP03047993_RS26360, ECP03047993_RS26200, ECP03047993_RS04100, 1125651.3.321.peg, 1125651.3.172_8.peg, 1125651.3.648.peg